Gut microbiome atlas model msp_1570: D-Glutamine and D-glutamate metabolism
Organism: Porphyromonas asaccharolytica (metagenomic species pangenome msp_1570)
3 reactions.
The model file names no subsystems; reactions are grouped by the subsystem or pathway that their identifiers have in BiGG, VMH, KEGG or MetaCyc, so a group may be only a fragment of its pathway.

1. L-Glutamate racemase, EC 5.1.1.3
   L-Glutamate <-> D-Glutamate  (cytosol)

2. UDP-N-acetylmuramoyl-L-alanine:D-glutamate ligase(ADP-forming), EC 6.3.2.9
   ATP + D-Glutamate + UDP-N-acetylmuramoyl-L-alanine -> ADP + Phosphate + H+ + UDP-N-acetylmuramoyl-L-alanyl-D-glutamate  (cytosol)

3. UDP-N-acetylmuramate:L-alanine ligase (ADP-forming), EC 6.3.2.8
   ATP + L-Alanine + UDP-MurNAc -> ADP + Phosphate + H+ + UDP-N-acetylmuramoyl-L-alanine  (cytosol)